AGORA 1.03 Methylobacterium radiotolerans JCM 2831: Pyrimidine synthesis
Organism: Methylobacterium radiotolerans JCM 2831
11 reactions and 17 genes.

1. Carbamoyl-Phosphate Synthase (Glutamine-Hydrolysing) (CBPS), EC 6.3.5.5
   2 ATP + L-glutamine + Water + Bicarbonate → 2 ADP + Carbamoyl phosphate + L-glutamate(1-) + 2 proton + hydrogenphosphate  (cytosol)
   Genes: 426355.14.peg.594 or 426355.14.peg.598

2. aspartate carbamoyltransferase (ASPCT), EC 2.1.3.2
   L-aspartate(1-) + Carbamoyl phosphate → N-Carbamoyl-L-aspartate + proton + hydrogenphosphate  (cytosol)
   Genes: 426355.14.peg.1051

3. Dihydroorotase (DHORTS), EC 3.5.2.3
   (S)-dihydroorotate + Water ⇌ N-Carbamoyl-L-aspartate + proton  (cytosol)
   Genes: 426355.14.peg.497 or 426355.14.peg.5375 or 426355.14.peg.5911

4. CTP Synthase (Glutamine) (CTPS2), EC 6.3.4.2
   ATP + L-glutamine + Water + UTP → ADP + CTP + L-glutamate(1-) + 2 proton + hydrogenphosphate  (cytosol)
   Genes: 426355.14.peg.3175

5. dihydoorotic acid dehydrogenase (quinone8) (DHORD2)
   (S)-dihydroorotate + Ubiquinone-8 → Orotate + Ubiquinol-8  (cytosol)
   Genes: 426355.14.peg.574

6. Orotidine-5-phosphate pyrophosphate phosphoribosyltransferase (OROTPT)
   Orotate + 5-Phospho-alpha-D-ribose 1-diphosphate → Orotidine 5-phosphate + Diphosphate  (cytosol)
   Genes: 426355.14.peg.5374

7. Orotidine-5-Phosphate Decarboxylase (OMPDC), EC 4.1.1.23
   proton + Orotidine 5-phosphate → carbon dioxide + UMP  (cytosol)
   Genes: 426355.14.peg.1801

8. dihydroorotic acid (menaquinone-8) (DHORD5)
   (S)-dihydroorotate + Menaquinone 8 → Menaquinol 8 + Orotate  (cytosol)
   Genes: 426355.14.peg.574

9. thymidine kinase GTPThymidine (TMDK2)
   GTP + Thymidine → dTMP + GDP + proton  (cytosol)

10. Uridine Kinase (ATP:Uridine) (URIK1), EC 2.7.1.213, 2.7.1.48
   ATP + Uridine → ADP + proton + UMP  (cytosol)

11. yUMP synthetase (YUMPS)
   alpha-D-Ribose 5-phosphate + uracil ⇌ Water + Pseudouridine 5-phosphate  (cytosol)
   Genes: (g.1428.peg.2754 and g.1428.peg.3305) or (g.1428.peg.5652 and g.1428.peg.6268 and unknown gene and (g.1428.peg.6273 or g.1428.peg.4992) and g.1428.peg.2517 and unknown gene)

Genes: 426355.14.peg.1051, 426355.14.peg.594, 426355.14.peg.598, 426355.14.peg.3175, 426355.14.peg.574, 426355.14.peg.497, 426355.14.peg.5375, 426355.14.peg.5911, 426355.14.peg.1801, 426355.14.peg.5374, g.1428.peg.2754, g.1428.peg.3305, g.1428.peg.5652, g.1428.peg.6268, g.1428.peg.6273, g.1428.peg.4992, g.1428.peg.2517